SRR9220394.asm1 (Gibbons-Lab/2021_microbiome_course_data): Oxidative Phosphorylation
Organism: an organism or community that the file does not name
18 reactions and 24 genes.
The model file names no subsystems; reactions are grouped by the subsystem or pathway that their identifiers have in BiGG, VMH, KEGG or MetaCyc, so a group may be only a fragment of its pathway.

1. ATP synthase (four protons for one ATP) (periplasm) (ATPS4rpp), EC 3.6.3.14
   ADP [cytosol] + 4 H+ [periplasm] + Phosphate [cytosol] ⇌ ATP [cytosol] + H2O [cytosol] + 3 H+ [cytosol]
   Genes: (k141_1001_2 and k141_1001_3 and k141_1001_8) or (k141_1001_2 and k141_1001_3 and k141_1001_7 and k141_1001_8) or (k141_1001_2 and k141_1001_3 and k141_1001_4 and k141_1001_7 and k141_1001_8)

2. Calcium transport via ABC system (CA2abc), EC 3.6.3.8
   ATP [cytosol] + Calcium [extracellular space] + H2O [cytosol] → ADP [cytosol] + Calcium [cytosol] + H+ [cytosol] + Phosphate [cytosol]
   Genes: k141_175_135 or k141_328_7

3. Cytochrome oxidase bd (ubiquinol-8: 2 protons) (CYTBD)
   2 H+ [cytosol] + 0.5 O2 [cytosol] + Ubiquinol-8 [cytosol] → H2O [cytosol] + 2 H+ [extracellular space] + Ubiquinone-8 [cytosol]
   Genes: k141_375_16

4. Glycerol-3-phosphate dehydrogenase (ubiquinone-8) (G3PD5)
   Glycerol 3-phosphate + Ubiquinone-8 → Dihydroxyacetone phosphate + Ubiquinol-8  (cytosol)
   Genes: k141_947_42

5. L-Lactate dehydrogenase (ubiquinone) (L_LACD2), EC 1.1.2.3
   L-Lactate + Ubiquinone-8 → Pyruvate + Ubiquinol-8  (cytosol)
   Genes: k141_1021_56 or k141_463_66

6. Pyruvate oxidase (POX)
   H2O + Pyruvate + Ubiquinone-8 → Acetate + CO2 + Ubiquinol-8  (cytosol)
   Genes: k141_481_5

7. NADH dehydrogenase (ubiquinone-8 ) (NADH5)
   H+ + NADH + Ubiquinone-8 → NAD+ + Ubiquinol-8  (cytosol)
   Genes: k141_947_39

8. NADPH Quinone Reductase (Ubiquinone-8) (NADPHQR2)
   H+ + NADPH + Ubiquinone-8 → NADP+ + Ubiquinol-8  (cytosol)
   Genes: k141_210_69

9. NAD transhydrogenase (NADTRHD), EC 1.6.1.1, 1.6.1.2, 1.6.1.3
   NAD+ + NADPH → NADH + NADP+  (cytosol)
   Genes: k141_631_33

10. Nitrite Reductase (NADH) (NTRIR2x), EC 1.7.1.15, 1.7.1.4
   5 H+ + 3 NADH + Nitrite → 2 H2O + 3 NAD+ + Ammonium  (cytosol)
   Genes: k141_1021_16 or k141_860_22 or k141_947_39

11. Quinol monooxygenase (Ubiquinol-8) (QMO2)
   2 O2 + Ubiquinol-8 → 2 H+ + 2 Superoxide anion + Ubiquinone-8  (cytosol)

12. Succinate dehyrdogenase (SUCD4)
   FADH2 + Ubiquinone-8 → FAD + Ubiquinol-8  (cytosol)
   Genes: k141_631_16

13. Succinate dehydrogenase (irreversible) (SUCDi)
   Ubiquinone-8 + Succinate → Fumarate + Ubiquinol-8  (cytosol)
   Genes: k141_631_16

14. Thioredoxin reductase (NADPH) (TRDR), EC 1.6.4.5, 1.8.1.9
   H+ + NADPH + Oxidized thioredoxin → NADP+ + Reduced thioredoxin  (cytosol)
   Genes: k141_1057_50 or k141_210_58 or k141_463_48 or k141_559_5 or (k141_210_58 and k141_463_48) or (k141_463_48 and k141_559_5)

15. Cytochrome oxidase bd (menaquinol-8: 2 protons) (periplasm) (CYTBD2pp)
   2 H+ [cytosol] + Menaquinol 8 [cytosol] + 0.5 O2 [cytosol] → H2O [cytosol] + 2 H+ [periplasm] + Menaquinone 8 [cytosol]
   Genes: k141_158_13 and k141_175_52

16. Glycerol-3-phosphate dehydrogenase (menaquinone-8) (G3PD6)
   Glycerol 3-phosphate + Menaquinone 8 → Dihydroxyacetone phosphate + Menaquinol 8  (cytosol)
   Genes: k141_947_42

17. Trithionate Reductase (TTONR1pp)
   Menaquinol 8 [cytosol] + Trithionate [periplasm] → 4 H+ [cytosol] + Menaquinone 8 [cytosol] + Sulfite [periplasm] + Thiosulfate [periplasm]

18. L-Lactate dehydrogenase (menaquinone) (L_LACD3), EC 1.1.2.3
   L-Lactate + Menaquinone 8 → Menaquinol 8 + Pyruvate  (cytosol)
   Genes: k141_1021_56